Glycerolipid metabolism in Chlamydomonas reinhardtii (part 3 of 4)
Subsystem of C_reinhardtii_iCre1355_auto (ankueken/network_reduction_by_balanced_complexes), a genome-scale metabolic model of Chlamydomonas reinhardtii. It holds 345 reactions and 65 genes.

163. acyl-CoA: diacylglycerol acyltransferase (18:4(5Z,9Z,12Z,15Z))
   1,2-Diacyl-sn-glycerol (1-octadecanoyl,2-(9Z)-octadecenoyl, 18:0/18:1(9Z)) + coniferonyl-coa -> CoA + Triacylglycerol (18:0/18:1(9Z)/18:4(5Z,9Z,12Z,15Z))  (cytosol)
   Genes: Cre01.g045903.t1.1 or Cre12.g557750.t1.1 or Cre03.g205050.t1.2 or Cre09.g386912.t1.1 or Cre06.g299050.t1.2 or Cre02.g079050.t1.1

164. triacylglycerol acylhydrolase (18:0/18:1(9Z)/18:4(5Z,9Z,12Z,15Z))
   H2O + Triacylglycerol (18:0/18:1(9Z)/18:4(5Z,9Z,12Z,15Z)) -> 1,2-Diacyl-sn-glycerol (1-octadecanoyl,2-(9Z)-octadecenoyl, 18:0/18:1(9Z)) + coniferonic acid (18:4(5Z,9Z,12Z,15Z))  (cytosol)
   Genes: Cre01.g002400.t1.1 or Cre03.g144524.t1.1 or Cre14.g611552.t1.1 or Cre14.g615550.t1.1 or Cre09.g391986.t1.1 or Cre03.g193500.t1.2 or Cre05.g234801.t1.1 or Cre06.g275150.t1.2 or Cre07.g325150.t1.1 or (Cre12.g541352.t1.1 or Cre12.g541352.t2.1) or Cre12.g498750.t1.1 or Cre17.g698600.t1.1 or Cre17.g699100.t1.1 or Cre07.g322900.t1.1

165. 1,2-diacyl-sn-glycerol acylhydrolase (18:0/18:1(9Z))
   1,2-Diacyl-sn-glycerol (1-octadecanoyl,2-(9Z)-octadecenoyl, 18:0/18:1(9Z)) + H2O -> H+ + 1-monoacylglycerol (18:0) + octadecenoate (18:1(9Z))  (cytosol)
   Genes: Cre01.g002400.t1.1 or Cre03.g144524.t1.1 or Cre14.g611552.t1.1 or Cre14.g615550.t1.1 or Cre09.g391986.t1.1 or Cre03.g193500.t1.2 or Cre05.g234801.t1.1 or Cre06.g275150.t1.2 or Cre07.g325150.t1.1 or (Cre12.g541352.t1.1 or Cre12.g541352.t2.1) or Cre12.g498750.t1.1 or Cre17.g698600.t1.1 or Cre17.g699100.t1.1 or Cre07.g322900.t1.1

166. 1-acylglycerol acylhydrolase (18:0)
   H2O + 1-monoacylglycerol (18:0) -> Glycerol + H+ + octadecanoate (n-C18:0)  (cytosol)
   Genes: Cre01.g028250.t1.2 or Cre01.g038900.t1.1

167. long-chain acyl-CoA synthetase (18:0), EC 6.2.1.3
   ATP + CoA + octadecanoate (n-C18:0) -> AMP + octadecanoyl-coa + Diphosphate  (cytosol)
   Genes: Cre12.g507400.t1.2 or (Cre13.g566650.t1.2 or Cre13.g566650.t2.1) or Cre03.g182050.t1.2 or Cre03.g211745.t1.1 or Cre13.g586000.t1.2 or Cre12.g500715.t1.2

168. acyl-CoA: diacylglycerol acyltransferase (18:0)
   1,2-Diacyl-sn-glycerol (1,2-di-(11Z)-octadecenoyl, 18:1(11Z)/18:1(11Z)) + octadecanoyl-coa -> CoA + Triacylglycerol (18:1(11Z)/18:1(11Z)/18:0)  (cytosol)
   Genes: Cre01.g045903.t1.1 or Cre12.g557750.t1.1 or Cre03.g205050.t1.2 or Cre09.g386912.t1.1 or Cre06.g299050.t1.2 or Cre02.g079050.t1.1

169. triacylglycerol acylhydrolase (18:1(11Z)/18:1(11Z)/18:0)
   H2O + Triacylglycerol (18:1(11Z)/18:1(11Z)/18:0) -> 1,2-Diacyl-sn-glycerol (1,2-di-(11Z)-octadecenoyl, 18:1(11Z)/18:1(11Z)) + H+ + octadecanoate (n-C18:0)  (cytosol)
   Genes: Cre01.g002400.t1.1 or Cre03.g144524.t1.1 or Cre14.g611552.t1.1 or Cre14.g615550.t1.1 or Cre09.g391986.t1.1 or Cre03.g193500.t1.2 or Cre05.g234801.t1.1 or Cre06.g275150.t1.2 or Cre07.g325150.t1.1 or (Cre12.g541352.t1.1 or Cre12.g541352.t2.1) or Cre12.g498750.t1.1 or Cre17.g698600.t1.1 or Cre17.g699100.t1.1 or Cre07.g322900.t1.1

170. acyl-CoA: diacylglycerol acyltransferase (16:0)
   1,2-Diacyl-sn-glycerol (1,2-di-(11Z)-octadecenoyl, 18:1(11Z)/18:1(11Z)) + Palmitoyl-CoA (n-C16:0CoA) -> CoA + Triacylglycerol (18:1(11Z)/18:1(11Z)/16:0)  (cytosol)
   Genes: Cre01.g045903.t1.1 or Cre12.g557750.t1.1 or Cre03.g205050.t1.2 or Cre09.g386912.t1.1 or Cre06.g299050.t1.2 or Cre02.g079050.t1.1

171. triacylglycerol acylhydrolase (18:1(11Z)/18:1(11Z)/16:0)
   H2O + Triacylglycerol (18:1(11Z)/18:1(11Z)/16:0) -> 1,2-Diacyl-sn-glycerol (1,2-di-(11Z)-octadecenoyl, 18:1(11Z)/18:1(11Z)) + H+ + Hexadecanoate (n-C16:0)  (cytosol)
   Genes: Cre01.g002400.t1.1 or Cre03.g144524.t1.1 or Cre14.g611552.t1.1 or Cre14.g615550.t1.1 or Cre09.g391986.t1.1 or Cre03.g193500.t1.2 or Cre05.g234801.t1.1 or Cre06.g275150.t1.2 or Cre07.g325150.t1.1 or (Cre12.g541352.t1.1 or Cre12.g541352.t2.1) or Cre12.g498750.t1.1 or Cre17.g698600.t1.1 or Cre17.g699100.t1.1 or Cre07.g322900.t1.1

172. acyl-CoA: diacylglycerol acyltransferase (18:1(11Z))
   1,2-Diacyl-sn-glycerol (1,2-di-(11Z)-octadecenoyl, 18:1(11Z)/18:1(11Z)) + (11Z)-octadecenoyl-coa -> CoA + Triacylglycerol (18:1(11Z)/18:1(11Z)/18:1(11Z))  (cytosol)
   Genes: Cre01.g045903.t1.1 or Cre12.g557750.t1.1 or Cre03.g205050.t1.2 or Cre09.g386912.t1.1 or Cre06.g299050.t1.2 or Cre02.g079050.t1.1

173. triacylglycerol acylhydrolase (18:1(11Z)/18:1(11Z)/18:1(11Z))
   H2O + Triacylglycerol (18:1(11Z)/18:1(11Z)/18:1(11Z)) -> 1,2-Diacyl-sn-glycerol (1,2-di-(11Z)-octadecenoyl, 18:1(11Z)/18:1(11Z)) + H+ + octadecenoate (18:1(11Z))  (cytosol)
   Genes: Cre01.g002400.t1.1 or Cre03.g144524.t1.1 or Cre14.g611552.t1.1 or Cre14.g615550.t1.1 or Cre09.g391986.t1.1 or Cre03.g193500.t1.2 or Cre05.g234801.t1.1 or Cre06.g275150.t1.2 or Cre07.g325150.t1.1 or (Cre12.g541352.t1.1 or Cre12.g541352.t2.1) or Cre12.g498750.t1.1 or Cre17.g698600.t1.1 or Cre17.g699100.t1.1 or Cre07.g322900.t1.1

174. acyl-CoA: diacylglycerol acyltransferase (18:1(9Z))
   1,2-Diacyl-sn-glycerol (1,2-di-(11Z)-octadecenoyl, 18:1(11Z)/18:1(11Z)) + (9Z)-octadecenoyl-coa -> CoA + Triacylglycerol (18:1(11Z)/18:1(11Z)/18:1(9Z))  (cytosol)
   Genes: Cre01.g045903.t1.1 or Cre12.g557750.t1.1 or Cre03.g205050.t1.2 or Cre09.g386912.t1.1 or Cre06.g299050.t1.2 or Cre02.g079050.t1.1

175. triacylglycerol acylhydrolase (18:1(11Z)/18:1(11Z)/18:1(9Z))
   H2O + Triacylglycerol (18:1(11Z)/18:1(11Z)/18:1(9Z)) -> 1,2-Diacyl-sn-glycerol (1,2-di-(11Z)-octadecenoyl, 18:1(11Z)/18:1(11Z)) + H+ + octadecenoate (18:1(9Z))  (cytosol)
   Genes: Cre01.g002400.t1.1 or Cre03.g144524.t1.1 or Cre14.g611552.t1.1 or Cre14.g615550.t1.1 or Cre09.g391986.t1.1 or Cre03.g193500.t1.2 or Cre05.g234801.t1.1 or Cre06.g275150.t1.2 or Cre07.g325150.t1.1 or (Cre12.g541352.t1.1 or Cre12.g541352.t2.1) or Cre12.g498750.t1.1 or Cre17.g698600.t1.1 or Cre17.g699100.t1.1 or Cre07.g322900.t1.1

176. acyl-CoA: diacylglycerol acyltransferase (18:3(5Z,9Z,12Z))
   1,2-Diacyl-sn-glycerol (1,2-di-(11Z)-octadecenoyl, 18:1(11Z)/18:1(11Z)) + pinolenyl-coa -> CoA + Triacylglycerol (18:1(11Z)/18:1(11Z)/18:3(5Z,9Z,12Z))  (cytosol)
   Genes: Cre01.g045903.t1.1 or Cre12.g557750.t1.1 or Cre03.g205050.t1.2 or Cre09.g386912.t1.1 or Cre06.g299050.t1.2 or Cre02.g079050.t1.1

177. triacylglycerol acylhydrolase (18:1(11Z)/18:1(11Z)/18:3(5Z,9Z,12Z))
   H2O + Triacylglycerol (18:1(11Z)/18:1(11Z)/18:3(5Z,9Z,12Z)) -> 1,2-Diacyl-sn-glycerol (1,2-di-(11Z)-octadecenoyl, 18:1(11Z)/18:1(11Z)) + H+ + pinolenic acid (18:3(5Z,9Z,12Z))  (cytosol)
   Genes: Cre01.g002400.t1.1 or Cre03.g144524.t1.1 or Cre14.g611552.t1.1 or Cre14.g615550.t1.1 or Cre09.g391986.t1.1 or Cre03.g193500.t1.2 or Cre05.g234801.t1.1 or Cre06.g275150.t1.2 or Cre07.g325150.t1.1 or (Cre12.g541352.t1.1 or Cre12.g541352.t2.1) or Cre12.g498750.t1.1 or Cre17.g698600.t1.1 or Cre17.g699100.t1.1 or Cre07.g322900.t1.1

178. acyl-CoA: diacylglycerol acyltransferase (18:4(5Z,9Z,12Z,15Z))
   1,2-Diacyl-sn-glycerol (1,2-di-(11Z)-octadecenoyl, 18:1(11Z)/18:1(11Z)) + coniferonyl-coa -> CoA + Triacylglycerol (18:1(11Z)/18:1(11Z)/18:4(5Z,9Z,12Z,15Z))  (cytosol)
   Genes: Cre01.g045903.t1.1 or Cre12.g557750.t1.1 or Cre03.g205050.t1.2 or Cre09.g386912.t1.1 or Cre06.g299050.t1.2 or Cre02.g079050.t1.1

179. triacylglycerol acylhydrolase (18:1(11Z)/18:1(11Z)/18:4(5Z,9Z,12Z,15Z))
   H2O + Triacylglycerol (18:1(11Z)/18:1(11Z)/18:4(5Z,9Z,12Z,15Z)) -> 1,2-Diacyl-sn-glycerol (1,2-di-(11Z)-octadecenoyl, 18:1(11Z)/18:1(11Z)) + coniferonic acid (18:4(5Z,9Z,12Z,15Z))  (cytosol)
   Genes: Cre01.g002400.t1.1 or Cre03.g144524.t1.1 or Cre14.g611552.t1.1 or Cre14.g615550.t1.1 or Cre09.g391986.t1.1 or Cre03.g193500.t1.2 or Cre05.g234801.t1.1 or Cre06.g275150.t1.2 or Cre07.g325150.t1.1 or (Cre12.g541352.t1.1 or Cre12.g541352.t2.1) or Cre12.g498750.t1.1 or Cre17.g698600.t1.1 or Cre17.g699100.t1.1 or Cre07.g322900.t1.1

180. betaine lipid synthase (3-amino-3-carboxypropyltransferase) (18:1(11Z)/18:1(11Z))
   1,2-Diacyl-sn-glycerol (1,2-di-(11Z)-octadecenoyl, 18:1(11Z)/18:1(11Z)) + S-Adenosyl-L-methionine -> 5-Methylthioadenosine + diacylglycerolhomoserine (18:1(11Z)/18:1(11Z)) + H+  (cytosol)
   Genes: Cre07.g324200.t1.2

181. betaine lipid synthase (trimethylase) (18:1(11Z)/18:1(11Z))
   3 S-Adenosyl-L-methionine + diacylglycerolhomoserine (18:1(11Z)/18:1(11Z)) -> 3 S-Adenosyl-L-homocysteine + diacylglyceryl-N,N,N-trimethylhomoserine (18:1(11Z)/18:1(11Z)) + 3 H+  (cytosol)
   Genes: Cre07.g324200.t1.2

182. 1,2-diacyl-sn-glycerol acylhydrolase (18:1(11Z)/18:1(11Z))
   1,2-Diacyl-sn-glycerol (1,2-di-(11Z)-octadecenoyl, 18:1(11Z)/18:1(11Z)) + H2O -> H+ + 1-monoacylglycerol (18:1(11Z)) + octadecenoate (18:1(11Z))  (cytosol)
   Genes: Cre01.g002400.t1.1 or Cre03.g144524.t1.1 or Cre14.g611552.t1.1 or Cre14.g615550.t1.1 or Cre09.g391986.t1.1 or Cre03.g193500.t1.2 or Cre05.g234801.t1.1 or Cre06.g275150.t1.2 or Cre07.g325150.t1.1 or (Cre12.g541352.t1.1 or Cre12.g541352.t2.1) or Cre12.g498750.t1.1 or Cre17.g698600.t1.1 or Cre17.g699100.t1.1 or Cre07.g322900.t1.1

183. 1-acylglycerol acylhydrolase (18:1(11Z))
   H2O + 1-monoacylglycerol (18:1(11Z)) -> Glycerol + H+ + octadecenoate (18:1(11Z))  (cytosol)
   Genes: Cre01.g028250.t1.2 or Cre01.g038900.t1.1

184. diacylglycerol kinase (18:1(11Z)/18:1(11Z))
   1,2-Diacyl-sn-glycerol (1,2-di-(11Z)-octadecenoyl, 18:1(11Z)/18:1(11Z)) + ATP -> ADP + H+ + 1-(11Z)-octadecenoyl,2-(11Z)-octadecenoyl-sn-glycerol 3-phosphate  (cytosol)
   Genes: Cre07.g312400.t1.1 or Cre07.g325550.t1.1

185. phosphatidate phosphatase (18:1(11Z)/18:1(11Z))
   H2O + 1-(11Z)-octadecenoyl,2-(11Z)-octadecenoyl-sn-glycerol 3-phosphate -> 1,2-Diacyl-sn-glycerol (1,2-di-(11Z)-octadecenoyl, 18:1(11Z)/18:1(11Z)) + Phosphate  (cytosol)

186. phospholipid: diacylglycerol acyltransferase (16:0)
   1,2-Diacyl-sn-glycerol (1,2-di-(11Z)-octadecenoyl, 18:1(11Z)/18:1(11Z)) + 1-(11Z)-octadecenoyl,2-hexadecanoyl-sn-glycerol 3-phosphate -> 1-octadec-11-enoyl-sn-glycerol 3-phosphate + Triacylglycerol (18:1(11Z)/18:1(11Z)/16:0)  (cytosol)
   Genes: Cre02.g106400.t1.1

187. 1-octadec-11-enoyl-sn-glycerol 3-phosphate O-acyltransferase (n-C16:0) (CoA substrate)
   1-octadec-11-enoyl-sn-glycerol 3-phosphate + Palmitoyl-CoA (n-C16:0CoA) -> CoA + 1-(11Z)-octadecenoyl,2-hexadecanoyl-sn-glycerol 3-phosphate  (cytosol)
   Genes: Cre09.g398289.t1.1

188. phospholipid: diacylglycerol acyltransferase (16:0)
   1,2-Diacyl-sn-glycerol (1-hexadecanoyl,2-(11Z)-octadecenoyl, 16:0/18:1(11Z)) + 1-(11Z)-octadecenoyl,2-hexadecanoyl-sn-glycerol 3-phosphate -> 1-octadec-11-enoyl-sn-glycerol 3-phosphate + Triacylglycerol (16:0/18:1(11Z)/16:0)  (cytosol)
   Genes: Cre02.g106400.t1.1

189. 1-octadec-11-enoyl-sn-glycerol 3-phosphate O-acyltransferase ((11Z)-C18:1) (CoA substrate)
   1-octadec-11-enoyl-sn-glycerol 3-phosphate + (11Z)-octadecenoyl-coa -> CoA + 1-(11Z)-octadecenoyl,2-(11Z)-octadecenoyl-sn-glycerol 3-phosphate  (cytosol)
   Genes: Cre09.g398289.t1.1

190. phospholipid: diacylglycerol acyltransferase (18:1(11Z))
   1,2-Diacyl-sn-glycerol (1-hexadecanoyl,2-(11Z)-octadecenoyl, 16:0/18:1(11Z)) + 1-(11Z)-octadecenoyl,2-(11Z)-octadecenoyl-sn-glycerol 3-phosphate -> 1-octadec-11-enoyl-sn-glycerol 3-phosphate + Triacylglycerol (16:0/18:1(11Z)/18:1(11Z))  (cytosol)
   Genes: Cre02.g106400.t1.1

191. 1-octadec-11-enoyl-sn-glycerol 3-phosphate O-acyltransferase ((9Z)-C18:1) (CoA substrate)
   1-octadec-11-enoyl-sn-glycerol 3-phosphate + (9Z)-octadecenoyl-coa -> CoA + 1-(11Z)-octadecenoyl,2-(9Z)-octadecenoyl-sn-glycerol 3-phosphate  (cytosol)
   Genes: Cre09.g398289.t1.1

192. phosphatidate phosphatase (18:1(11Z)/18:1(9Z))
   H2O + 1-(11Z)-octadecenoyl,2-(9Z)-octadecenoyl-sn-glycerol 3-phosphate -> 1,2-Diacyl-sn-glycerol (1-(11Z)-octadecenoyl,2-(9Z)-octadecenoyl, 18:1(11Z)/18:1(9Z)) + Phosphate  (cytosol)

193. acyl-CoA: diacylglycerol acyltransferase (16:0)
   1,2-Diacyl-sn-glycerol (1-(11Z)-octadecenoyl,2-(9Z)-octadecenoyl, 18:1(11Z)/18:1(9Z)) + Palmitoyl-CoA (n-C16:0CoA) -> CoA + Triacylglycerol (18:1(11Z)/18:1(9Z)/16:0)  (cytosol)
   Genes: Cre01.g045903.t1.1 or Cre12.g557750.t1.1 or Cre03.g205050.t1.2 or Cre09.g386912.t1.1 or Cre06.g299050.t1.2 or Cre02.g079050.t1.1

194. triacylglycerol acylhydrolase (18:1(11Z)/18:1(9Z)/16:0)
   H2O + Triacylglycerol (18:1(11Z)/18:1(9Z)/16:0) -> 1,2-Diacyl-sn-glycerol (1-(11Z)-octadecenoyl,2-(9Z)-octadecenoyl, 18:1(11Z)/18:1(9Z)) + H+ + Hexadecanoate (n-C16:0)  (cytosol)
   Genes: Cre01.g002400.t1.1 or Cre03.g144524.t1.1 or Cre14.g611552.t1.1 or Cre14.g615550.t1.1 or Cre09.g391986.t1.1 or Cre03.g193500.t1.2 or Cre05.g234801.t1.1 or Cre06.g275150.t1.2 or Cre07.g325150.t1.1 or (Cre12.g541352.t1.1 or Cre12.g541352.t2.1) or Cre12.g498750.t1.1 or Cre17.g698600.t1.1 or Cre17.g699100.t1.1 or Cre07.g322900.t1.1

195. acyl-CoA: diacylglycerol acyltransferase (18:0)
   1,2-Diacyl-sn-glycerol (1-(11Z)-octadecenoyl,2-(9Z)-octadecenoyl, 18:1(11Z)/18:1(9Z)) + octadecanoyl-coa -> CoA + Triacylglycerol (18:1(11Z)/18:1(9Z)/18:0)  (cytosol)
   Genes: Cre01.g045903.t1.1 or Cre12.g557750.t1.1 or Cre03.g205050.t1.2 or Cre09.g386912.t1.1 or Cre06.g299050.t1.2 or Cre02.g079050.t1.1

196. triacylglycerol acylhydrolase (18:1(11Z)/18:1(9Z)/18:0)
   H2O + Triacylglycerol (18:1(11Z)/18:1(9Z)/18:0) -> 1,2-Diacyl-sn-glycerol (1-(11Z)-octadecenoyl,2-(9Z)-octadecenoyl, 18:1(11Z)/18:1(9Z)) + H+ + octadecanoate (n-C18:0)  (cytosol)
   Genes: Cre01.g002400.t1.1 or Cre03.g144524.t1.1 or Cre14.g611552.t1.1 or Cre14.g615550.t1.1 or Cre09.g391986.t1.1 or Cre03.g193500.t1.2 or Cre05.g234801.t1.1 or Cre06.g275150.t1.2 or Cre07.g325150.t1.1 or (Cre12.g541352.t1.1 or Cre12.g541352.t2.1) or Cre12.g498750.t1.1 or Cre17.g698600.t1.1 or Cre17.g699100.t1.1 or Cre07.g322900.t1.1

197. acyl-CoA: diacylglycerol acyltransferase (18:1(11Z))
   1,2-Diacyl-sn-glycerol (1-(11Z)-octadecenoyl,2-(9Z)-octadecenoyl, 18:1(11Z)/18:1(9Z)) + (11Z)-octadecenoyl-coa -> CoA + Triacylglycerol (18:1(11Z)/18:1(9Z)/18:1(11Z))  (cytosol)
   Genes: Cre01.g045903.t1.1 or Cre12.g557750.t1.1 or Cre03.g205050.t1.2 or Cre09.g386912.t1.1 or Cre06.g299050.t1.2 or Cre02.g079050.t1.1

198. triacylglycerol acylhydrolase (18:1(11Z)/18:1(9Z)/18:1(11Z))
   H2O + Triacylglycerol (18:1(11Z)/18:1(9Z)/18:1(11Z)) -> 1,2-Diacyl-sn-glycerol (1-(11Z)-octadecenoyl,2-(9Z)-octadecenoyl, 18:1(11Z)/18:1(9Z)) + H+ + octadecenoate (18:1(11Z))  (cytosol)
   Genes: Cre01.g002400.t1.1 or Cre03.g144524.t1.1 or Cre14.g611552.t1.1 or Cre14.g615550.t1.1 or Cre09.g391986.t1.1 or Cre03.g193500.t1.2 or Cre05.g234801.t1.1 or Cre06.g275150.t1.2 or Cre07.g325150.t1.1 or (Cre12.g541352.t1.1 or Cre12.g541352.t2.1) or Cre12.g498750.t1.1 or Cre17.g698600.t1.1 or Cre17.g699100.t1.1 or Cre07.g322900.t1.1

199. acyl-CoA: diacylglycerol acyltransferase (18:1(9Z))
   1,2-Diacyl-sn-glycerol (1-(11Z)-octadecenoyl,2-(9Z)-octadecenoyl, 18:1(11Z)/18:1(9Z)) + (9Z)-octadecenoyl-coa -> CoA + Triacylglycerol (18:1(11Z)/18:1(9Z)/18:1(9Z))  (cytosol)
   Genes: Cre01.g045903.t1.1 or Cre12.g557750.t1.1 or Cre03.g205050.t1.2 or Cre09.g386912.t1.1 or Cre06.g299050.t1.2 or Cre02.g079050.t1.1

200. triacylglycerol acylhydrolase (18:1(11Z)/18:1(9Z)/18:1(9Z))
   H2O + Triacylglycerol (18:1(11Z)/18:1(9Z)/18:1(9Z)) -> 1,2-Diacyl-sn-glycerol (1-(11Z)-octadecenoyl,2-(9Z)-octadecenoyl, 18:1(11Z)/18:1(9Z)) + H+ + octadecenoate (18:1(9Z))  (cytosol)
   Genes: Cre01.g002400.t1.1 or Cre03.g144524.t1.1 or Cre14.g611552.t1.1 or Cre14.g615550.t1.1 or Cre09.g391986.t1.1 or Cre03.g193500.t1.2 or Cre05.g234801.t1.1 or Cre06.g275150.t1.2 or Cre07.g325150.t1.1 or (Cre12.g541352.t1.1 or Cre12.g541352.t2.1) or Cre12.g498750.t1.1 or Cre17.g698600.t1.1 or Cre17.g699100.t1.1 or Cre07.g322900.t1.1

201. acyl-CoA: diacylglycerol acyltransferase (18:3(5Z,9Z,12Z))
   1,2-Diacyl-sn-glycerol (1-(11Z)-octadecenoyl,2-(9Z)-octadecenoyl, 18:1(11Z)/18:1(9Z)) + pinolenyl-coa -> CoA + Triacylglycerol (18:1(11Z)/18:1(9Z)/18:3(5Z,9Z,12Z))  (cytosol)
   Genes: Cre01.g045903.t1.1 or Cre12.g557750.t1.1 or Cre03.g205050.t1.2 or Cre09.g386912.t1.1 or Cre06.g299050.t1.2 or Cre02.g079050.t1.1

202. triacylglycerol acylhydrolase (18:1(11Z)/18:1(9Z)/18:3(5Z,9Z,12Z))
   H2O + Triacylglycerol (18:1(11Z)/18:1(9Z)/18:3(5Z,9Z,12Z)) -> 1,2-Diacyl-sn-glycerol (1-(11Z)-octadecenoyl,2-(9Z)-octadecenoyl, 18:1(11Z)/18:1(9Z)) + H+ + pinolenic acid (18:3(5Z,9Z,12Z))  (cytosol)
   Genes: Cre01.g002400.t1.1 or Cre03.g144524.t1.1 or Cre14.g611552.t1.1 or Cre14.g615550.t1.1 or Cre09.g391986.t1.1 or Cre03.g193500.t1.2 or Cre05.g234801.t1.1 or Cre06.g275150.t1.2 or Cre07.g325150.t1.1 or (Cre12.g541352.t1.1 or Cre12.g541352.t2.1) or Cre12.g498750.t1.1 or Cre17.g698600.t1.1 or Cre17.g699100.t1.1 or Cre07.g322900.t1.1

203. acyl-CoA: diacylglycerol acyltransferase (18:4(5Z,9Z,12Z,15Z))
   1,2-Diacyl-sn-glycerol (1-(11Z)-octadecenoyl,2-(9Z)-octadecenoyl, 18:1(11Z)/18:1(9Z)) + coniferonyl-coa -> CoA + Triacylglycerol (18:1(11Z)/18:1(9Z)/18:4(5Z,9Z,12Z,15Z))  (cytosol)
   Genes: Cre01.g045903.t1.1 or Cre12.g557750.t1.1 or Cre03.g205050.t1.2 or Cre09.g386912.t1.1 or Cre06.g299050.t1.2 or Cre02.g079050.t1.1

204. triacylglycerol acylhydrolase (18:1(11Z)/18:1(9Z)/18:4(5Z,9Z,12Z,15Z))
   H2O + Triacylglycerol (18:1(11Z)/18:1(9Z)/18:4(5Z,9Z,12Z,15Z)) -> 1,2-Diacyl-sn-glycerol (1-(11Z)-octadecenoyl,2-(9Z)-octadecenoyl, 18:1(11Z)/18:1(9Z)) + coniferonic acid (18:4(5Z,9Z,12Z,15Z))  (cytosol)
   Genes: Cre01.g002400.t1.1 or Cre03.g144524.t1.1 or Cre14.g611552.t1.1 or Cre14.g615550.t1.1 or Cre09.g391986.t1.1 or Cre03.g193500.t1.2 or Cre05.g234801.t1.1 or Cre06.g275150.t1.2 or Cre07.g325150.t1.1 or (Cre12.g541352.t1.1 or Cre12.g541352.t2.1) or Cre12.g498750.t1.1 or Cre17.g698600.t1.1 or Cre17.g699100.t1.1 or Cre07.g322900.t1.1

205. betaine lipid synthase (3-amino-3-carboxypropyltransferase) (18:1(11Z)/18:1(9Z))
   1,2-Diacyl-sn-glycerol (1-(11Z)-octadecenoyl,2-(9Z)-octadecenoyl, 18:1(11Z)/18:1(9Z)) + S-Adenosyl-L-methionine -> 5-Methylthioadenosine + diacylglycerolhomoserine (18:1(11Z)/18:1(9Z)) + H+  (cytosol)
   Genes: Cre07.g324200.t1.2

206. betaine lipid synthase (trimethylase) (18:1(11Z)/18:1(9Z))
   3 S-Adenosyl-L-methionine + diacylglycerolhomoserine (18:1(11Z)/18:1(9Z)) -> 3 S-Adenosyl-L-homocysteine + diacylglyceryl-N,N,N-trimethylhomoserine (18:1(11Z)/18:1(9Z)) + 3 H+  (cytosol)
   Genes: Cre07.g324200.t1.2

207. oleate desaturase (18:1(11Z)/18:2(9Z,12Z)) (DGTS)
   diacylglyceryl-N,N,N-trimethylhomoserine (18:1(11Z)/18:1(9Z)) + 2 NADH + O2 -> diacylglyceryl-N,N,N-trimethylhomoserine (18:1(11Z)/18:2(9Z,12Z)) + 2 H2O + 2 NAD+  (cytosol)
   Genes: Cre13.g590500.t1.1 or Cre17.g711150.t1.2 or Cre06.g288650.t1.2

208. delta5 desaturase (18:1(11Z)/18:3(5Z,9Z,12Z)) (DGTS)
   diacylglyceryl-N,N,N-trimethylhomoserine (18:1(11Z)/18:2(9Z,12Z)) + 2 NADH + O2 -> diacylglyceryl-N,N,N-trimethylhomoserine (18:1(11Z)/18:3(5Z,9Z,12Z)) + 2 H2O + 2 NAD+  (cytosol)
   Genes: (Cre10.g453600.t1.2 or Cre10.g453600.t2.1) or Cre13.g590500.t1.1 or Cre17.g711150.t1.2 or Cre06.g288650.t1.2

209. linoleate desaturase (18:1(11Z)/18:4(5Z,9Z,12Z,15Z)) (DGTS)
   diacylglyceryl-N,N,N-trimethylhomoserine (18:1(11Z)/18:3(5Z,9Z,12Z)) + 2 NADH + O2 -> diacylglyceryl-N,N,N-trimethylhomoserine (18:1(11Z)/18:4(5Z,9Z,12Z,15Z)) + 2 H2O + 2 NAD+  (cytosol)
   Genes: Cre01.g037600.t1.1 or Cre01.g037650.t1.2 or Cre01.g037700.t1.2 or Cre13.g590500.t1.1 or Cre17.g711150.t1.2 or Cre06.g288650.t1.2

210. 1,2-diacyl-sn-glycerol acylhydrolase (18:1(11Z)/18:1(9Z))
   1,2-Diacyl-sn-glycerol (1-(11Z)-octadecenoyl,2-(9Z)-octadecenoyl, 18:1(11Z)/18:1(9Z)) + H2O -> H+ + 1-monoacylglycerol (18:1(11Z)) + octadecenoate (18:1(9Z))  (cytosol)
   Genes: Cre01.g002400.t1.1 or Cre03.g144524.t1.1 or Cre14.g611552.t1.1 or Cre14.g615550.t1.1 or Cre09.g391986.t1.1 or Cre03.g193500.t1.2 or Cre05.g234801.t1.1 or Cre06.g275150.t1.2 or Cre07.g325150.t1.1 or (Cre12.g541352.t1.1 or Cre12.g541352.t2.1) or Cre12.g498750.t1.1 or Cre17.g698600.t1.1 or Cre17.g699100.t1.1 or Cre07.g322900.t1.1

211. diacylglycerol kinase (18:1(11Z)/18:1(9Z))
   1,2-Diacyl-sn-glycerol (1-(11Z)-octadecenoyl,2-(9Z)-octadecenoyl, 18:1(11Z)/18:1(9Z)) + ATP -> ADP + H+ + 1-(11Z)-octadecenoyl,2-(9Z)-octadecenoyl-sn-glycerol 3-phosphate  (cytosol)
   Genes: Cre07.g312400.t1.1 or Cre07.g325550.t1.1

212. phospholipid: diacylglycerol acyltransferase (18:1(9Z))
   1,2-Diacyl-sn-glycerol (1-hexadecanoyl,2-(11Z)-octadecenoyl, 16:0/18:1(11Z)) + 1-(11Z)-octadecenoyl,2-(9Z)-octadecenoyl-sn-glycerol 3-phosphate -> 1-octadec-11-enoyl-sn-glycerol 3-phosphate + Triacylglycerol (16:0/18:1(11Z)/18:1(9Z))  (cytosol)
   Genes: Cre02.g106400.t1.1

213. phospholipid: diacylglycerol acyltransferase (18:1(9Z))
   1,2-Diacyl-sn-glycerol (1-hexadecanoyl,2-(9Z)-octadecenoyl, 16:0/18:1(9Z)) + 1-(11Z)-octadecenoyl,2-(9Z)-octadecenoyl-sn-glycerol 3-phosphate -> 1-octadec-11-enoyl-sn-glycerol 3-phosphate + Triacylglycerol (16:0/18:1(9Z)/18:1(9Z))  (cytosol)
   Genes: Cre02.g106400.t1.1

214. phospholipid: diacylglycerol acyltransferase (18:1(9Z))
   1,2-Diacyl-sn-glycerol (1-octadecanoyl,2-(9Z)-octadecenoyl, 18:0/18:1(9Z)) + 1-(11Z)-octadecenoyl,2-(9Z)-octadecenoyl-sn-glycerol 3-phosphate -> 1-octadec-11-enoyl-sn-glycerol 3-phosphate + Triacylglycerol (18:0/18:1(9Z)/18:1(9Z))  (cytosol)
   Genes: Cre02.g106400.t1.1

215. phospholipid: diacylglycerol acyltransferase (18:1(9Z))
   1,2-Diacyl-sn-glycerol (1,2-di-(11Z)-octadecenoyl, 18:1(11Z)/18:1(11Z)) + 1-(11Z)-octadecenoyl,2-(9Z)-octadecenoyl-sn-glycerol 3-phosphate -> 1-octadec-11-enoyl-sn-glycerol 3-phosphate + Triacylglycerol (18:1(11Z)/18:1(11Z)/18:1(9Z))  (cytosol)
   Genes: Cre02.g106400.t1.1

216. phospholipid: diacylglycerol acyltransferase (18:1(9Z))
   1,2-Diacyl-sn-glycerol (1-(11Z)-octadecenoyl,2-(9Z)-octadecenoyl, 18:1(11Z)/18:1(9Z)) + 1-(11Z)-octadecenoyl,2-(9Z)-octadecenoyl-sn-glycerol 3-phosphate -> 1-octadec-11-enoyl-sn-glycerol 3-phosphate + Triacylglycerol (18:1(11Z)/18:1(9Z)/18:1(9Z))  (cytosol)
   Genes: Cre02.g106400.t1.1

217. phospholipid: diacylglycerol acyltransferase (18:1(9Z))
   1,2-Diacyl-sn-glycerol (1-(9Z)-octadecenoyl,2-(11Z)-octadecenoyl, 18:1(9Z)/18:1(11Z)) + 1-(11Z)-octadecenoyl,2-(9Z)-octadecenoyl-sn-glycerol 3-phosphate -> 1-octadec-11-enoyl-sn-glycerol 3-phosphate + Triacylglycerol (18:1(9Z)/18:1(11Z)/18:1(9Z))  (cytosol)
   Genes: Cre02.g106400.t1.1

218. triacylglycerol acylhydrolase (18:1(9Z)/18:1(11Z)/18:1(9Z))
   H2O + Triacylglycerol (18:1(9Z)/18:1(11Z)/18:1(9Z)) -> 1,2-Diacyl-sn-glycerol (1-(9Z)-octadecenoyl,2-(11Z)-octadecenoyl, 18:1(9Z)/18:1(11Z)) + H+ + octadecenoate (18:1(9Z))  (cytosol)
   Genes: Cre01.g002400.t1.1 or Cre03.g144524.t1.1 or Cre14.g611552.t1.1 or Cre14.g615550.t1.1 or Cre09.g391986.t1.1 or Cre03.g193500.t1.2 or Cre05.g234801.t1.1 or Cre06.g275150.t1.2 or Cre07.g325150.t1.1 or (Cre12.g541352.t1.1 or Cre12.g541352.t2.1) or Cre12.g498750.t1.1 or Cre17.g698600.t1.1 or Cre17.g699100.t1.1 or Cre07.g322900.t1.1

219. acyl-CoA: diacylglycerol acyltransferase (16:0)
   1,2-Diacyl-sn-glycerol (1-(9Z)-octadecenoyl,2-(11Z)-octadecenoyl, 18:1(9Z)/18:1(11Z)) + Palmitoyl-CoA (n-C16:0CoA) -> CoA + Triacylglycerol (18:1(9Z)/18:1(11Z)/16:0)  (cytosol)
   Genes: Cre01.g045903.t1.1 or Cre12.g557750.t1.1 or Cre03.g205050.t1.2 or Cre09.g386912.t1.1 or Cre06.g299050.t1.2 or Cre02.g079050.t1.1

220. triacylglycerol acylhydrolase (18:1(9Z)/18:1(11Z)/16:0)
   H2O + Triacylglycerol (18:1(9Z)/18:1(11Z)/16:0) -> 1,2-Diacyl-sn-glycerol (1-(9Z)-octadecenoyl,2-(11Z)-octadecenoyl, 18:1(9Z)/18:1(11Z)) + H+ + Hexadecanoate (n-C16:0)  (cytosol)
   Genes: Cre01.g002400.t1.1 or Cre03.g144524.t1.1 or Cre14.g611552.t1.1 or Cre14.g615550.t1.1 or Cre09.g391986.t1.1 or Cre03.g193500.t1.2 or Cre05.g234801.t1.1 or Cre06.g275150.t1.2 or Cre07.g325150.t1.1 or (Cre12.g541352.t1.1 or Cre12.g541352.t2.1) or Cre12.g498750.t1.1 or Cre17.g698600.t1.1 or Cre17.g699100.t1.1 or Cre07.g322900.t1.1

221. acyl-CoA: diacylglycerol acyltransferase (18:0)
   1,2-Diacyl-sn-glycerol (1-(9Z)-octadecenoyl,2-(11Z)-octadecenoyl, 18:1(9Z)/18:1(11Z)) + octadecanoyl-coa -> CoA + Triacylglycerol (18:1(9Z)/18:1(11Z)/18:0)  (cytosol)
   Genes: Cre01.g045903.t1.1 or Cre12.g557750.t1.1 or Cre03.g205050.t1.2 or Cre09.g386912.t1.1 or Cre06.g299050.t1.2 or Cre02.g079050.t1.1

222. triacylglycerol acylhydrolase (18:1(9Z)/18:1(11Z)/18:0)
   H2O + Triacylglycerol (18:1(9Z)/18:1(11Z)/18:0) -> 1,2-Diacyl-sn-glycerol (1-(9Z)-octadecenoyl,2-(11Z)-octadecenoyl, 18:1(9Z)/18:1(11Z)) + H+ + octadecanoate (n-C18:0)  (cytosol)
   Genes: Cre01.g002400.t1.1 or Cre03.g144524.t1.1 or Cre14.g611552.t1.1 or Cre14.g615550.t1.1 or Cre09.g391986.t1.1 or Cre03.g193500.t1.2 or Cre05.g234801.t1.1 or Cre06.g275150.t1.2 or Cre07.g325150.t1.1 or (Cre12.g541352.t1.1 or Cre12.g541352.t2.1) or Cre12.g498750.t1.1 or Cre17.g698600.t1.1 or Cre17.g699100.t1.1 or Cre07.g322900.t1.1

223. acyl-CoA: diacylglycerol acyltransferase (18:1(11Z))
   1,2-Diacyl-sn-glycerol (1-(9Z)-octadecenoyl,2-(11Z)-octadecenoyl, 18:1(9Z)/18:1(11Z)) + (11Z)-octadecenoyl-coa -> CoA + Triacylglycerol (18:1(9Z)/18:1(11Z)/18:1(11Z))  (cytosol)
   Genes: Cre01.g045903.t1.1 or Cre12.g557750.t1.1 or Cre03.g205050.t1.2 or Cre09.g386912.t1.1 or Cre06.g299050.t1.2 or Cre02.g079050.t1.1

224. triacylglycerol acylhydrolase (18:1(9Z)/18:1(11Z)/18:1(11Z))
   H2O + Triacylglycerol (18:1(9Z)/18:1(11Z)/18:1(11Z)) -> 1,2-Diacyl-sn-glycerol (1-(9Z)-octadecenoyl,2-(11Z)-octadecenoyl, 18:1(9Z)/18:1(11Z)) + H+ + octadecenoate (18:1(11Z))  (cytosol)
   Genes: Cre01.g002400.t1.1 or Cre03.g144524.t1.1 or Cre14.g611552.t1.1 or Cre14.g615550.t1.1 or Cre09.g391986.t1.1 or Cre03.g193500.t1.2 or Cre05.g234801.t1.1 or Cre06.g275150.t1.2 or Cre07.g325150.t1.1 or (Cre12.g541352.t1.1 or Cre12.g541352.t2.1) or Cre12.g498750.t1.1 or Cre17.g698600.t1.1 or Cre17.g699100.t1.1 or Cre07.g322900.t1.1

225. acyl-CoA: diacylglycerol acyltransferase (18:1(9Z))
   1,2-Diacyl-sn-glycerol (1-(9Z)-octadecenoyl,2-(11Z)-octadecenoyl, 18:1(9Z)/18:1(11Z)) + (9Z)-octadecenoyl-coa -> CoA + Triacylglycerol (18:1(9Z)/18:1(11Z)/18:1(9Z))  (cytosol)
   Genes: Cre01.g045903.t1.1 or Cre12.g557750.t1.1 or Cre03.g205050.t1.2 or Cre09.g386912.t1.1 or Cre06.g299050.t1.2 or Cre02.g079050.t1.1

226. acyl-CoA: diacylglycerol acyltransferase (18:3(5Z,9Z,12Z))
   1,2-Diacyl-sn-glycerol (1-(9Z)-octadecenoyl,2-(11Z)-octadecenoyl, 18:1(9Z)/18:1(11Z)) + pinolenyl-coa -> CoA + Triacylglycerol (18:1(9Z)/18:1(11Z)/18:3(5Z,9Z,12Z))  (cytosol)
   Genes: Cre01.g045903.t1.1 or Cre12.g557750.t1.1 or Cre03.g205050.t1.2 or Cre09.g386912.t1.1 or Cre06.g299050.t1.2 or Cre02.g079050.t1.1

227. triacylglycerol acylhydrolase (18:1(9Z)/18:1(11Z)/18:3(5Z,9Z,12Z))
   H2O + Triacylglycerol (18:1(9Z)/18:1(11Z)/18:3(5Z,9Z,12Z)) -> 1,2-Diacyl-sn-glycerol (1-(9Z)-octadecenoyl,2-(11Z)-octadecenoyl, 18:1(9Z)/18:1(11Z)) + H+ + pinolenic acid (18:3(5Z,9Z,12Z))  (cytosol)
   Genes: Cre01.g002400.t1.1 or Cre03.g144524.t1.1 or Cre14.g611552.t1.1 or Cre14.g615550.t1.1 or Cre09.g391986.t1.1 or Cre03.g193500.t1.2 or Cre05.g234801.t1.1 or Cre06.g275150.t1.2 or Cre07.g325150.t1.1 or (Cre12.g541352.t1.1 or Cre12.g541352.t2.1) or Cre12.g498750.t1.1 or Cre17.g698600.t1.1 or Cre17.g699100.t1.1 or Cre07.g322900.t1.1

228. acyl-CoA: diacylglycerol acyltransferase (18:4(5Z,9Z,12Z,15Z))
   1,2-Diacyl-sn-glycerol (1-(9Z)-octadecenoyl,2-(11Z)-octadecenoyl, 18:1(9Z)/18:1(11Z)) + coniferonyl-coa -> CoA + Triacylglycerol (18:1(9Z)/18:1(11Z)/18:4(5Z,9Z,12Z,15Z))  (cytosol)
   Genes: Cre01.g045903.t1.1 or Cre12.g557750.t1.1 or Cre03.g205050.t1.2 or Cre09.g386912.t1.1 or Cre06.g299050.t1.2 or Cre02.g079050.t1.1

229. triacylglycerol acylhydrolase (18:1(9Z)/18:1(11Z)/18:4(5Z,9Z,12Z,15Z))
   H2O + Triacylglycerol (18:1(9Z)/18:1(11Z)/18:4(5Z,9Z,12Z,15Z)) -> 1,2-Diacyl-sn-glycerol (1-(9Z)-octadecenoyl,2-(11Z)-octadecenoyl, 18:1(9Z)/18:1(11Z)) + coniferonic acid (18:4(5Z,9Z,12Z,15Z))  (cytosol)
   Genes: Cre01.g002400.t1.1 or Cre03.g144524.t1.1 or Cre14.g611552.t1.1 or Cre14.g615550.t1.1 or Cre09.g391986.t1.1 or Cre03.g193500.t1.2 or Cre05.g234801.t1.1 or Cre06.g275150.t1.2 or Cre07.g325150.t1.1 or (Cre12.g541352.t1.1 or Cre12.g541352.t2.1) or Cre12.g498750.t1.1 or Cre17.g698600.t1.1 or Cre17.g699100.t1.1 or Cre07.g322900.t1.1

230. betaine lipid synthase (3-amino-3-carboxypropyltransferase) (18:1(9Z)/18:1(11Z))
   1,2-Diacyl-sn-glycerol (1-(9Z)-octadecenoyl,2-(11Z)-octadecenoyl, 18:1(9Z)/18:1(11Z)) + S-Adenosyl-L-methionine -> 5-Methylthioadenosine + diacylglycerolhomoserine (18:1(9Z)/18:1(11Z)) + H+  (cytosol)
   Genes: Cre07.g324200.t1.2

231. betaine lipid synthase (trimethylase) (18:1(9Z)/18:1(11Z))
   3 S-Adenosyl-L-methionine + diacylglycerolhomoserine (18:1(9Z)/18:1(11Z)) -> 3 S-Adenosyl-L-homocysteine + diacylglyceryl-N,N,N-trimethylhomoserine (18:1(9Z)/18:1(11Z)) + 3 H+  (cytosol)
   Genes: Cre07.g324200.t1.2

232. oleate desaturase (18:2(9Z,12Z)/18:1(11Z))
   diacylglyceryl-N,N,N-trimethylhomoserine (18:1(9Z)/18:1(11Z)) + 2 NADH + O2 -> diacylglyceryl-N,N,N-trimethylhomoserine (18:2(9Z,12Z)/18:1(11Z)) + 2 H2O + 2 NAD+  (cytosol)
   Genes: Cre13.g590500.t1.1 or Cre17.g711150.t1.2 or Cre06.g288650.t1.2

233. linoleate desaturase (18:3(9Z,12Z,15Z)/18:1(11Z))
   diacylglyceryl-N,N,N-trimethylhomoserine (18:2(9Z,12Z)/18:1(11Z)) + 2 NADH + O2 -> diacylglyceryl-N,N,N-trimethylhomoserine (18:3(9Z,12Z,15Z)/18:1(11Z)) + 2 H2O + 2 NAD+  (cytosol)
   Genes: Cre01.g037600.t1.1 or Cre01.g037650.t1.2 or Cre01.g037700.t1.2 or Cre13.g590500.t1.1 or Cre17.g711150.t1.2 or Cre06.g288650.t1.2

234. 1,2-diacyl-sn-glycerol acylhydrolase (18:1(9Z)/18:1(11Z))
   1,2-Diacyl-sn-glycerol (1-(9Z)-octadecenoyl,2-(11Z)-octadecenoyl, 18:1(9Z)/18:1(11Z)) + H2O -> H+ + 1-monoacylglycerol (18:1(9Z)) + octadecenoate (18:1(11Z))  (cytosol)
   Genes: Cre01.g002400.t1.1 or Cre03.g144524.t1.1 or Cre14.g611552.t1.1 or Cre14.g615550.t1.1 or Cre09.g391986.t1.1 or Cre03.g193500.t1.2 or Cre05.g234801.t1.1 or Cre06.g275150.t1.2 or Cre07.g325150.t1.1 or (Cre12.g541352.t1.1 or Cre12.g541352.t2.1) or Cre12.g498750.t1.1 or Cre17.g698600.t1.1 or Cre17.g699100.t1.1 or Cre07.g322900.t1.1

235. 1-acylglycerol acylhydrolase (18:1(9Z))
   H2O + 1-monoacylglycerol (18:1(9Z)) -> Glycerol + H+ + octadecenoate (18:1(9Z))  (cytosol)
   Genes: Cre01.g028250.t1.2 or Cre01.g038900.t1.1

236. diacylglycerol kinase (18:1(9Z)/18:1(11Z))
   1,2-Diacyl-sn-glycerol (1-(9Z)-octadecenoyl,2-(11Z)-octadecenoyl, 18:1(9Z)/18:1(11Z)) + ATP -> ADP + H+ + 1-(9Z)-octadecenoyl,2-(11Z)-octadecenoyl-sn-glycerol 3-phosphate  (cytosol)
   Genes: Cre07.g312400.t1.1 or Cre07.g325550.t1.1

237. phosphatidate phosphatase (18:1(9Z)/18:1(11Z))
   H2O + 1-(9Z)-octadecenoyl,2-(11Z)-octadecenoyl-sn-glycerol 3-phosphate -> 1,2-Diacyl-sn-glycerol (1-(9Z)-octadecenoyl,2-(11Z)-octadecenoyl, 18:1(9Z)/18:1(11Z)) + Phosphate  (cytosol)

238. phospholipid: diacylglycerol acyltransferase (16:0)
   1,2-Diacyl-sn-glycerol (1-(9Z)-octadecenoyl,2-(11Z)-octadecenoyl, 18:1(9Z)/18:1(11Z)) + 1-(11Z)-octadecenoyl,2-hexadecanoyl-sn-glycerol 3-phosphate -> 1-octadec-11-enoyl-sn-glycerol 3-phosphate + Triacylglycerol (18:1(9Z)/18:1(11Z)/16:0)  (cytosol)
   Genes: Cre02.g106400.t1.1

239. phospholipid: diacylglycerol acyltransferase (16:0)
   1,2-Diacyl-sn-glycerol (1-(9Z)-octadecenoyl,2-(11Z)-octadecenoyl, 18:1(9Z)/18:1(11Z)) + 1-(9Z)-octadecenoyl,2-hexadecanoyl-sn-glycerol 3-phosphate -> 1-octadec-9-enoyl-sn-glycerol 3-phosphate + Triacylglycerol (18:1(9Z)/18:1(11Z)/16:0)  (cytosol)
   Genes: Cre02.g106400.t1.1

240. 1-octadec-9-enoyl-sn-glycerol 3-phosphateO-acyltransferase (n-C16:0) (CoA substrate)
   1-octadec-9-enoyl-sn-glycerol 3-phosphate + Palmitoyl-CoA (n-C16:0CoA) -> CoA + 1-(9Z)-octadecenoyl,2-hexadecanoyl-sn-glycerol 3-phosphate  (cytosol)
   Genes: Cre09.g398289.t1.1

241. phospholipid: diacylglycerol acyltransferase (16:0)
   1,2-Diacyl-sn-glycerol (1-hexadecanoyl,2-(11Z)-octadecenoyl, 16:0/18:1(11Z)) + 1-(9Z)-octadecenoyl,2-hexadecanoyl-sn-glycerol 3-phosphate -> 1-octadec-9-enoyl-sn-glycerol 3-phosphate + Triacylglycerol (16:0/18:1(11Z)/16:0)  (cytosol)
   Genes: Cre02.g106400.t1.1

242. 1-octadec-9-enoyl-sn-glycerol 3-phosphateO-acyltransferase ((11Z)-C18:1) (CoA substrate)
   1-octadec-9-enoyl-sn-glycerol 3-phosphate + (11Z)-octadecenoyl-coa -> CoA + 1-(9Z)-octadecenoyl,2-(11Z)-octadecenoyl-sn-glycerol 3-phosphate  (cytosol)
   Genes: Cre09.g398289.t1.1

243. phospholipid: diacylglycerol acyltransferase (18:1(11Z))
   1,2-Diacyl-sn-glycerol (1-hexadecanoyl,2-(11Z)-octadecenoyl, 16:0/18:1(11Z)) + 1-(9Z)-octadecenoyl,2-(11Z)-octadecenoyl-sn-glycerol 3-phosphate -> 1-octadec-9-enoyl-sn-glycerol 3-phosphate + Triacylglycerol (16:0/18:1(11Z)/18:1(11Z))  (cytosol)
   Genes: Cre02.g106400.t1.1

244. 1-octadec-9-enoyl-sn-glycerol 3-phosphateO-acyltransferase ((9Z)-C18:1) (CoA substrate)
   1-octadec-9-enoyl-sn-glycerol 3-phosphate + (9Z)-octadecenoyl-coa -> CoA + 1,2-di-(9Z)-octadecenoyl-sn-glycerol 3-phosphate  (cytosol)
   Genes: Cre09.g398289.t1.1

245. phosphatidate phosphatase (18:1(9Z)/18:1(9Z))
   H2O + 1,2-di-(9Z)-octadecenoyl-sn-glycerol 3-phosphate -> 1,2-Diacyl-sn-glycerol (1,2-di-(9Z)-octadecenoyl, 18:1(9Z)/18:1(9Z)) + Phosphate  (cytosol)

246. acyl-CoA: diacylglycerol acyltransferase (16:0)
   1,2-Diacyl-sn-glycerol (1,2-di-(9Z)-octadecenoyl, 18:1(9Z)/18:1(9Z)) + Palmitoyl-CoA (n-C16:0CoA) -> CoA + Triacylglycerol (18:1(9Z)/18:1(9Z)/16:0)  (cytosol)
   Genes: Cre01.g045903.t1.1 or Cre12.g557750.t1.1 or Cre03.g205050.t1.2 or Cre09.g386912.t1.1 or Cre06.g299050.t1.2 or Cre02.g079050.t1.1

247. triacylglycerol acylhydrolase (18:1(9Z)/18:1(9Z)/16:0)
   H2O + Triacylglycerol (18:1(9Z)/18:1(9Z)/16:0) -> 1,2-Diacyl-sn-glycerol (1,2-di-(9Z)-octadecenoyl, 18:1(9Z)/18:1(9Z)) + H+ + Hexadecanoate (n-C16:0)  (cytosol)
   Genes: Cre01.g002400.t1.1 or Cre03.g144524.t1.1 or Cre14.g611552.t1.1 or Cre14.g615550.t1.1 or Cre09.g391986.t1.1 or Cre03.g193500.t1.2 or Cre05.g234801.t1.1 or Cre06.g275150.t1.2 or Cre07.g325150.t1.1 or (Cre12.g541352.t1.1 or Cre12.g541352.t2.1) or Cre12.g498750.t1.1 or Cre17.g698600.t1.1 or Cre17.g699100.t1.1 or Cre07.g322900.t1.1